One subsystem of reduced_model_S41 (LewisLabUCSD/iCHO3K), a genome-scale metabolic model of an organism or community that the file does not name: 13 reactions and 36 genes.

1. L-Metanephrine:Oxygen Oxidoreductase (Deaminating) (Flavin-Containing)
   h2o + o2 + metanephrine -> hydrogen peroxide + 3-methoxy-4-hydroxyphenylglycolaldehyde + methylamine  (cytosol)
   Genes: Maob or LOC100760815

2. Catechol O-Methyltransferase
   s-adenosyl-l-methionine + 3,4-dihydroxymandelate <-> proton + s-adenosyl-l-homocysteine + 3-methoxy-4-hydroxymandelate  (cytosol)
   Genes: Comt or LOC100751123

3. Peroxidase
   proton [cytosol] + 2 h2o [cytosol] + proton [endoplasmic reticulum] + 5,6-Dihydroxyindole [cytosol] <-> hydrogen peroxide [cytosol] + 2 h2o [endoplasmic reticulum] + dopamine o-quinone [cytosol]
   Genes: LOC100757792 or Tpo or Prdx6 or Lpo or Epx

4. phenylalanine transaminase, EC 2.6.1.1, 2.6.1.5, 2.6.1.57
   2-oxoglutarate + l-phenylalanine <-> l-glutamate(1-) + phenylpyruvate  (cytosol)
   Genes: Got1 or Got1l1

5. Phenylpyruvate:oxygen oxidoreductase (hydroxylating,decarboxylating), EC 1.13.11.27
   o2 + phenylpyruvate -> co2 + 2-hydroxyphenylacetate  (cytosol)
   Genes: Hpd or Hpdl

6. phenylalanine transaminase (m), EC 2.6.1.1, 2.6.1.5, 2.6.1.57
   2-oxoglutarate + l-phenylalanine <-> l-glutamate(1-) + phenylpyruvate  (mitochondrion)
   Genes: Tat or Got2

7. L-Phenylalanine,tetrahydrobiopterin:oxygen oxidoreductase (4-hydroxylating)
   o2 + l-phenylalanine + tetrahydrobiopterin -> l-tyrosine + tetrahydrobiopterin-4a-carbinolamine  (cytosol)
   Genes: Pah

8. L-Tyrosine, L-Dopa:Oxygen Oxidoreductase
   o2 + l-tyrosine -> h2o + l-dopaquinone  (cytosol)
   Genes: LOC100752294

9. L-Phenylalanine carboxy-lyase, EC 4.1.1.28, 4.1.1.53
   proton + l-phenylalanine -> co2 + phenethylamine  (cytosol)
   Genes: Ddc

10. Phenethylamine oxidase, EC 1.4.3.21, 1.4.3.22, 1.4.3.4
   h2o + o2 + phenethylamine -> ammonium + hydrogen peroxide + phenylacetaldehyde  (cytosol)
   Genes: Aoc2 or LOC100760815 or LOC100763954 or Maob or Aoc2 or LOC100771382 or Aoc3

11. Phenylacetaldehyde:NAD+ oxidoreductase Phenylalanine metabolism / Styrene degradation EC:1.2.1.5 EC:1.2.1.39
   h2o + nicotinamide adenine dinucleotide + phenylacetaldehyde <-> 2 proton + nicotinamide adenine dinucleotide - reduced + phenylacetic acid  (cytosol)
   Genes: Aldh1a3 or LOC100755596 or LOC100761706 or LOC100768654 or LOC100757658 or LOC100757371 or LOC100768367 or Aldh7a1 or Aldh9a1 or Aldh3b2 or Aldh1a2 or LOC100756470 or Aldh8a1

12. phenylacetate-CoA ligase, EC 6.2.1.30
   atp c10h12n5o13p3 + coenzyme a + phenylacetic acid -> amp c10h12n5o7p + diphosphate + phenylacetyl-coa  (cytosol)

13. Glycine N-Acyltransferase
   glycine + phenylacetyl-coa -> proton + coenzyme a + phenylacetylglycine  (cytosol)
   Genes: LOC100774725

Genes: Aldh1a3, LOC100755596, LOC100761706, LOC100768654, LOC100757658, LOC100757371, LOC100768367, Aldh7a1, Aldh9a1, Aldh3b2, Aldh1a2, LOC100756470, Aldh8a1, Maob, LOC100760815, Comt, LOC100751123, LOC100757792, Tpo, Prdx6, Lpo, Epx, LOC100752294, LOC100774725, Aoc2, LOC100763954, LOC100771382, Aoc3, Got1, Got1l1, Tat, Got2, Pah, Ddc, Hpd, Hpdl

Subsystem: PHENYLALANINE METABOLISM